One subsystem of Path2Models BMID000000142159, a genome-scale metabolic model of Listeria monocytogenes SLCC2479: 15 reactions and 31 genes.
The model assigns no subsystems; reactions are grouped by the KEGG pathway of their KEGG reaction, so a group may be only a fragment of its pathway. Arrows are two-way because the pipeline did not curate directions.

1. D-fructose-1,6-bisphosphate D-glyceraldehyde-3-phosphate-lyase (glycerone-phosphate-forming), EC 4.1.2.13
   D-fructofuranose 1,6-bisphosphate(4-) ⇌ D-glyceraldehyde 3-phosphate + glycerone phosphate  (intracellular)
   Genes: LMOSLCC2479_0359 or LMOSLCC2479_2198 or LMOSLCC2479_2199 or LMOSLCC2479_2619

2. D-glyceraldehyde-3-phosphate:NAD+ oxidoreductase (phosphorylating), EC 1.2.1.12, 1.2.1.13, 1.2.1.59
   H(+) + NADH(2-) + 3-phosphonato-D-glyceroyl phosphate(4-) ⇌ D-glyceraldehyde 3-phosphate + NAD(+) + phosphate  (intracellular)
   Genes: LMOSLCC2479_2520

3. D-glyceraldehyde-3-phosphate aldose-ketose-isomerase, EC 5.3.1.1
   glycerone phosphate ⇌ D-glyceraldehyde 3-phosphate  (intracellular)
   Genes: LMOSLCC2479_0346 or LMOSLCC2479_2518

4. Sedoheptulose-7-phosphate:D-glyceraldehyde-3-phosphate glycolaldehyde transferase, EC 2.2.1.1
   sedoheptulose 7-phosphate(2-) + D-glyceraldehyde 3-phosphate ⇌ D-xylulose 5-phosphate(2-) + D-ribose 5-phosphate  (intracellular)
   Genes: LMOSLCC2479_0342 or LMOSLCC2479_1045 or LMOSLCC2479_1046 or LMOSLCC2479_1365 or LMOSLCC2479_2726

5. D-ribose-5-phosphate aldose-ketose-isomerase, EC 5.3.1.20, 5.3.1.6
   D-ribulose 5-phosphate(2-) ⇌ D-ribose 5-phosphate  (intracellular)
   Genes: LMOSLCC2479_0345 or LMOSLCC2479_0505 or LMOSLCC2479_0745 or LMOSLCC2479_0988 or LMOSLCC2479_2728 or LMOSLCC2479_2740

6. D-Ribulose-5-phosphate 3-epimerase, EC 5.1.3.1
   D-xylulose 5-phosphate(2-) ⇌ D-ribulose 5-phosphate(2-)  (intracellular)
   Genes: LMOSLCC2479_0506 or LMOSLCC2479_0512 or LMOSLCC2479_0744 or LMOSLCC2479_1882 or LMOSLCC2479_2725 or LMOSLCC2479_2727

7. D-Fructose 6-phosphate:D-glyceraldehyde-3-phosphate glycolaldehyde transferase, EC 2.2.1.1
   D-xylulose 5-phosphate(2-) + D-erythrose 4-phosphate(2-) ⇌ D-glyceraldehyde 3-phosphate + beta-D-fructofuranose 6-phosphate(2-)  (intracellular)
   Genes: LMOSLCC2479_0342 or LMOSLCC2479_1045 or LMOSLCC2479_1046 or LMOSLCC2479_1365 or LMOSLCC2479_2726

8. D-glyceraldehyde-3-phosphate:NADP+ oxidoreductase (phosphorylating), EC 1.2.1.13, 1.2.1.59
   H(+) + 3-phosphonato-D-glyceroyl phosphate(4-) + NADPH ⇌ NADP(+) + D-glyceraldehyde 3-phosphate + phosphate  (intracellular)
   Genes: LMOSLCC2479_2520

9. D-Fructose-1,6-bisphosphate 1-phosphohydrolase, EC 3.1.3.11
   H2O + D-fructofuranose 1,6-bisphosphate(4-) ⇌ beta-D-fructofuranose 6-phosphate(2-) + phosphate  (intracellular)
   Genes: LMOSLCC2479_0838 or LMOSLCC2479_1633

10. (S)-malate:NAD+ oxidoreductase (decarboxylating), EC 1.1.1.38, 1.1.1.39, 1.1.1.40, 4.1.1.3
   NAD(+) + (S)-malate ⇌ NADH(2-) + CO(2) + pyruvate  (intracellular)
   Genes: LMOSLCC2479_1978

11. ATP:pyruvate,phosphate phosphotransferase, EC 2.7.9.1
   pyruvate + ATP + phosphate ⇌ H(+) + diphosphate(3-) + AMP + phosphoenolpyruvate  (intracellular)
   Genes: LMOSLCC2479_1931

12. L-Alanine:2-oxoglutarate aminotransferase, EC 2.6.1.2
   pyruvate + L-glutamate ⇌ 2-oxoglutarate + L-alanine zwitterion  (intracellular)
   Genes: LMOSLCC2479_1641 or LMOSLCC2479_1960

13. L-Aspartate:2-oxoglutarate aminotransferase, EC 2.6.1.1
   oxaloacetate + L-glutamate ⇌ 2-oxoglutarate + L-aspartate(1-)  (intracellular)
   Genes: LMOSLCC2479_1960

14. Sedoheptulose 1,7-bisphosphate D-glyceraldehyde-3-phosphate-lyase, EC 4.1.2.-, 4.1.2.13
   D-erythrose 4-phosphate(2-) + glycerone phosphate ⇌ sedoheptulose 1,7-bisphosphate(4-)  (intracellular)
   Genes: LMOSLCC2479_0359 or LMOSLCC2479_2198 or LMOSLCC2479_2199 or LMOSLCC2479_2619

15. ATP:3-phospho-D-glycerate 1-phosphotransferase, EC 2.7.2.3
   3-phosphonato-D-glyceroyl phosphate(4-) + ADP ⇌ 3-phospho-D-glycerate + ATP  (intracellular)
   Genes: LMOSLCC2479_2519

Subsystem: Carbon fixation in photosynthetic organisms